Pentose phosphate pathway in Pseudomonas fluorescens
Subsystem of Pseudomonas_fluorescens_SBW25_SEED_model (auz107/DS_Lab), a genome-scale metabolic model of Pseudomonas fluorescens. It holds 19 reactions and 26 genes.
The model file names no subsystems; reactions are grouped by the subsystem or pathway that their identifiers have in BiGG, VMH, KEGG or MetaCyc, so a group may be only a fragment of its pathway.

- NADP + beta-D-Glucose 6-phosphate <=> H+ + 6-phospho-D-glucono-1-5-lactone + NADPH in the cytosol_0. beta-D-Glucose-6-phosphate:NADP+ 1-oxoreductase (EC 1.1.1.49), encoded by kb|g.392.peg.4612 or kb|g.392.peg.2742.
- H2O + 6-phospho-D-glucono-1-5-lactone => H+ + 6-Phospho-D-gluconate in the cytosol_0. 6-Phospho-D-glucono-1,5-lactone lactonohydrolase (EC 3.1.1.31), encoded by kb|g.392.peg.4514.
- 6-Phospho-D-gluconate => H2O + 2-Keto-3-deoxy-6-phosphogluconate in the cytosol_0. 6-Phospho-D-gluconate hydro-lyase (EC 4.2.1.12), encoded by kb|g.392.peg.4228.
- 2-Keto-3-deoxy-6-phosphogluconate <=> Glyceraldehyde3-phosphate + Pyruvate in the cytosol_0. 2-dehydro-3-deoxy-D-gluconate-6-phosphate (EC 4.1.2.14), encoded by kb|g.392.peg.4360 and kb|g.392.peg.4360.
- Sedoheptulose7-phosphate + Glyceraldehyde3-phosphate <=> D-Xylulose5-phosphate + ribose-5-phosphate in the cytosol_0. Sedoheptulose-7-phosphate:D-glyceraldehyde-3-phosphate (EC 2.2.1.1), encoded by (kb|g.392.peg.3940 or kb|g.392.peg.5738) or kb|g.392.peg.3394 or kb|g.392.peg.3215.
- D-Ribose + ATP <=> ADP + ribose-5-phosphate in the cytosol_0. ATP:D-ribose 5-phosphotransferase (EC 2.7.1.15), encoded by kb|g.392.peg.3887.
- ATP + ribose-5-phosphate <=> AMP + PRPP in the cytosol_0. ATP:D-ribose-5-phosphate pyrophosphotransferase (EC 2.7.6.1), encoded by kb|g.392.peg.6200.
- ribose-5-phosphate <=> D-Ribulose5-phosphate in the cytosol_0. D-Ribose-5-phosphate ketol-isomerase (EC 5.3.1.6), encoded by kb|g.392.peg.5763.
- D-Ribulose5-phosphate <=> D-Xylulose5-phosphate in the cytosol_0. D-Ribulose-5-phosphate 3-epimerase (EC 5.1.3.1), encoded by kb|g.392.peg.5413.
- Sedoheptulose7-phosphate + Glyceraldehyde3-phosphate <=> D-Erythrose4-phosphate + D-fructose-6-phosphate in the cytosol_0. Sedoheptulose-7-phosphate:D-glyceraldehyde-3-phosphate (EC 2.2.1.2), encoded by kb|g.392.peg.1952 or kb|g.392.peg.499 or kb|g.392.peg.3435.
- 2-keto-3-deoxygluconate + ATP <=> 2-Keto-3-deoxy-6-phosphogluconate + ADP in the cytosol_0. ATP:2-dehydro-3-deoxy-D-gluconate 6-phosphotransferase (EC 2.7.1.45), encoded by kb|g.392.peg.2362.
- NADP + 6-Phospho-D-gluconate => CO2 + D-Ribulose5-phosphate + NADPH in the cytosol_0. 6-Phospho-D-gluconate:NADP+ 2-oxidoreductase (decarboxylating) (EC 1.1.1.44), encoded by kb|g.392.peg.2733.
- ATP + GLCN <=> 6-Phospho-D-gluconate + ADP in the cytosol_0. ATP:D-Gluconate 6-phosphotransferase (EC 2.7.1.12), encoded by kb|g.392.peg.4584.
- deoxyribose-5-phosphate + ADP <=> ATP + Thyminose in the cytosol_0. Deoxyribokinase (EC 2.7.1.15), encoded by kb|g.392.peg.3887.
- NAD + beta-D-Glucose <=> H+ + NADH + Gluconolactone in the cytosol_0. beta-D-Glucose:NAD+ 1-oxoreductase (EC 1.1.1.47), encoded by kb|g.392.peg.1903 or kb|g.392.peg.2334.
- H2O + Gluconolactone => H+ + GLCN in the cytosol_0. D-Glucono-1,5-lactone lactonohydrolase (EC 3.1.1.17), encoded by kb|g.392.peg.2316.
- NADP + GLCN <=> H+ + 2-Dehydro-D-gluconate + NADPH in the cytosol_0. D-gluconate:NADP+ oxidoreductase (EC 1.1.1.215), encoded by kb|g.392.peg.343.
- FAD + GLCN <=> 2-Dehydro-D-gluconate + FADH2 in the cytosol_0. D-Gluconate:(acceptor) 2-oxidoreductase (EC 1.1.99.3), encoded by kb|g.392.peg.2582 or kb|g.392.peg.2944 or kb|g.392.peg.2710.
- NADP + beta-D-Glucose <=> H+ + Gluconolactone + NADPH in the cytosol_0. beta-D-Glucose:NADP+ 1-oxoreductase (EC 1.1.1.47), encoded by kb|g.392.peg.1903 or kb|g.392.peg.2334.